Biosynthesis of secondary metabolites - Massilia litorea (part 2 of 3)
KEGG pathway mlir01110
Organism: Massilia litorea (Prokaryotes > Bacteria > Betaproteobacteria > Massilia)
The steps and any description are KEGG's general ones. This genome's genes are matched to them by orthology.

Ubiquinone biosynthesis, prokaryotes, chorismate (+ polyprenyl-PP) => ubiquinol (module M00117, partly present):
(7) 2-Methoxy-6-all-trans-polyprenyl-1,4-benzoquinol <=> 5-Methoxy-2-methyl-3-(all-trans-polyprenyl)benzene-1,4-diol. S-Adenosyl-L-methionine + 2-Methoxy-6-all-trans-polyprenyl-1,4-benzoquinol <=> S-Adenosyl-L-homocysteine + 5-Methoxy-2-methyl-3-(all-trans-polyprenyl)benzene-1,4-diol (R09737, EC 2.1.1.201). Catalysed by demethylmenaquinone methyltransferase / 2-methoxy-6-polyprenyl-1,4-benzoquinol methylase: ubiE (LPB04_03465).
(8) 5-Methoxy-2-methyl-3-(all-trans-polyprenyl)benzene-1,4-diol <=> 3-Demethylubiquinol. 5-Methoxy-2-methyl-3-(all-trans-polyprenyl)benzene-1,4-diol + Reduced acceptor + Oxygen <=> 3-Demethylubiquinol + Acceptor + H2O (R12067, EC 1.14.99.60). Catalysed by 3-demethoxyubiquinol 3-hydroxylase: coq7 (LPB04_02125).
(9) 3-Demethylubiquinol <=> Ubiquinol. S-Adenosyl-L-methionine + 3-Demethylubiquinol <=> S-Adenosyl-L-homocysteine + Ubiquinol (R12657, EC 2.1.1.64). Catalysed by 2-polyprenyl-6-hydroxyphenyl methylase / 3-demethylubiquinone-9 3-methyltransferase: ubiG.

C5 isoprenoid biosynthesis, non-mevalonate pathway (module M00096, partly present):
(1) D-Glyceraldehyde 3-phosphate + Pyruvate <=> 1-Deoxy-D-xylulose 5-phosphate. Pyruvate + D-Glyceraldehyde 3-phosphate <=> 1-Deoxy-D-xylulose 5-phosphate + CO2 (R05636, EC 2.2.1.7). Catalysed by 1-deoxy-D-xylulose-5-phosphate synthase: dxs (LPB04_01735), dxs (LPB04_14415).
(2) 1-Deoxy-D-xylulose 5-phosphate <=> 2-C-Methyl-D-erythritol 4-phosphate. 2-C-Methyl-D-erythritol 4-phosphate + NADP+ <=> 1-Deoxy-D-xylulose 5-phosphate + NADPH + H+ (R05688, EC 1.1.1.267). Catalysed by 1-deoxy-D-xylulose-5-phosphate reductoisomerase: LPB04_15795.
(3) 2-C-Methyl-D-erythritol 4-phosphate <=> 4-(Cytidine 5'-diphospho)-2-C-methyl-D-erythritol. 2-C-Methyl-D-erythritol 4-phosphate + CTP <=> 4-(Cytidine 5'-diphospho)-2-C-methyl-D-erythritol + Diphosphate (R05633, EC 2.7.7.60). Catalysed by 2-C-methyl-D-erythritol 4-phosphate cytidylyltransferase: LPB04_13360.
(4) 4-(Cytidine 5'-diphospho)-2-C-methyl-D-erythritol <=> 2-Phospho-4-(cytidine 5'-diphospho)-2-C-methyl-D-erythritol. 4-(Cytidine 5'-diphospho)-2-C-methyl-D-erythritol + ATP <=> 2-Phospho-4-(cytidine 5'-diphospho)-2-C-methyl-D-erythritol + ADP (R05634, EC 2.7.1.148). Catalysed by 4-diphosphocytidyl-2-C-methyl-D-erythritol kinase: ispE (LPB04_03635).
(5) 2-Phospho-4-(cytidine 5'-diphospho)-2-C-methyl-D-erythritol <=> 2-C-Methyl-D-erythritol 2,4-cyclodiphosphate. 2-Phospho-4-(cytidine 5'-diphospho)-2-C-methyl-D-erythritol <=> 2-C-Methyl-D-erythritol 2,4-cyclodiphosphate + CMP (R05637, EC 4.6.1.12). Catalysed by 2-C-methyl-D-erythritol 2,4-cyclodiphosphate synthase: LPB04_13365.
(6) 2-C-Methyl-D-erythritol 2,4-cyclodiphosphate <=> 1-Hydroxy-2-methyl-2-butenyl 4-diphosphate. 2-C-Methyl-D-erythritol 2,4-cyclodiphosphate + 2 Reduced ferredoxin <=> 1-Hydroxy-2-methyl-2-butenyl 4-diphosphate + H2O + 2 Oxidized ferredoxin (R08689, EC 1.17.7.1). Catalysed by (E)-4-hydroxy-3-methylbut-2-enyl-diphosphate synthase: ispG (LPB04_12745). Alternatively: 1-Hydroxy-2-methyl-2-butenyl 4-diphosphate + H2O + Oxidized flavodoxin <=> 2-C-Methyl-D-erythritol 2,4-cyclodiphosphate + Reduced flavodoxin (R10859, EC 1.17.7.3). Catalysed by (E)-4-hydroxy-3-methylbut-2-enyl-diphosphate synthase: ispG.
(7) 1-Hydroxy-2-methyl-2-butenyl 4-diphosphate <=> Isopentenyl diphosphate. 1-Hydroxy-2-methyl-2-butenyl 4-diphosphate + 2 Reduced ferredoxin + 2 H+ <=> Isopentenyl diphosphate + 2 Oxidized ferredoxin + H2O (R05884, EC 1.17.7.4). Catalysed by 4-hydroxy-3-methylbut-2-en-1-yl diphosphate reductase: ispH (LPB04_10580), ispH (LPB04_14515).
(8) Isopentenyl diphosphate <=> Dimethylallyl diphosphate. Reaction R01123. No gene is listed for this step.

Lysine biosynthesis, DAP aminotransferase pathway, aspartate => lysine (module M00527, partly present):
(1) L-Aspartate <=> 4-Phospho-L-aspartate. Reaction R00480 (LPB04_20295), as in step 1 of module M00018.
(2) 4-Phospho-L-aspartate <=> L-Aspartate 4-semialdehyde. Reaction R02291 (asd), as in step 2 of module M00018.
(3) L-Aspartate 4-semialdehyde <=> (2S,4S)-4-Hydroxy-2,3,4,5-tetrahydrodipicolinate. L-Aspartate 4-semialdehyde + Pyruvate <=> (2S,4S)-4-Hydroxy-2,3,4,5-tetrahydrodipicolinate + H2O (R10147, EC 4.3.3.7). Catalysed by 4-hydroxy-tetrahydrodipicolinate synthase: LPB04_11985.
(4) (2S,4S)-4-Hydroxy-2,3,4,5-tetrahydrodipicolinate <=> 2,3,4,5-Tetrahydrodipicolinate. 2,3,4,5-Tetrahydrodipicolinate + NAD+ + H2O <=> (2S,4S)-4-Hydroxy-2,3,4,5-tetrahydrodipicolinate + NADH + H+ (R04198, EC 1.17.1.8). Catalysed by 4-hydroxy-tetrahydrodipicolinate reductase: dapB (LPB04_07635). Alternatively: 2,3,4,5-Tetrahydrodipicolinate + NADP+ + H2O <=> (2S,4S)-4-Hydroxy-2,3,4,5-tetrahydrodipicolinate + NADPH + H+ (R04199, EC 1.17.1.8). Catalysed by 4-hydroxy-tetrahydrodipicolinate reductase: dapB.
(5) 2,3,4,5-Tetrahydrodipicolinate <=> LL-2,6-Diaminoheptanedioate. Reaction R07613. No gene is listed for this step.
(6) LL-2,6-Diaminoheptanedioate <=> meso-2,6-Diaminoheptanedioate (R02735, EC 5.1.1.7). Catalysed by diaminopimelate epimerase: dapF (LPB04_07125).
(7) meso-2,6-Diaminoheptanedioate <=> L-Lysine. meso-2,6-Diaminoheptanedioate <=> L-Lysine + CO2 (R00451, EC 4.1.1.20). Catalysed by diaminopimelate decarboxylase: lysA (LPB04_03720), LPB04_06570.

Ornithine-ammonia cycle (module M00978, partly present):
(1) Ammonia <=> L-Glutamine. ATP + L-Glutamate + Ammonia <=> ADP + Orthophosphate + L-Glutamine (R00253, EC 6.3.1.2). Catalysed by glutamine synthetase: LPB04_07960, LPB04_07990.
(2) L-Glutamine <=> Carbamoyl phosphate. 2 ATP + L-Glutamine + HCO3- + H2O <=> 2 ADP + Orthophosphate + L-Glutamate + Carbamoyl phosphate (R00575, EC 6.3.5.5). Catalysed by carbamoyl-phosphate synthase large subunit: carB (LPB04_20565); carbamoyl-phosphate synthase small subunit: carA (LPB04_20570).
(3) Carbamoyl phosphate <=> L-Citrulline. Carbamoyl phosphate + L-Ornithine <=> Orthophosphate + L-Citrulline (R01398, EC 2.1.3.3). Catalysed by ornithine carbamoyltransferase: argF (LPB04_21865).
(4) L-Citrulline <=> N-(L-Arginino)succinate. ATP + L-Citrulline + L-Aspartate <=> AMP + Diphosphate + N-(L-Arginino)succinate (R01954, EC 6.3.4.5). Catalysed by argininosuccinate synthase: LPB04_21870.
(5) N-(L-Arginino)succinate <=> L-Arginine. N-(L-Arginino)succinate <=> Fumarate + L-Arginine (R01086, EC 4.3.2.1). Catalysed by argininosuccinate lyase: argH (LPB04_08735).
(6) L-Arginine <=> CO2 + Ammonia. Reaction R13308. No gene is listed for this step.

Pantothenate biosynthesis, valine/L-aspartate => pantothenate (module M00119, partly present):
(1) L-Valine <=> 3-Methyl-2-oxobutanoic acid. Reaction R01214 (LPB04_17055), as in step 5 of module M00019.
(2) 3-Methyl-2-oxobutanoic acid <=> 2-Dehydropantoate. 5,10-Methylenetetrahydrofolate + 3-Methyl-2-oxobutanoic acid + H2O <=> Tetrahydrofolate + 2-Dehydropantoate (R01226, EC 2.1.2.11). Catalysed by 3-methyl-2-oxobutanoate hydroxymethyltransferase: panB (LPB04_08000).
(3) 2-Dehydropantoate <=> (R)-Pantoate. (R)-Pantoate + NADP+ <=> 2-Dehydropantoate + NADPH + H+ (R02472, EC 1.1.1.169). Catalysed by 2-dehydropantoate 2-reductase: LPB04_16510.
(4) New starting compound: L-Aspartate <=> beta-Alanine. Reaction R00489. No gene is listed for this step.
(5) (R)-Pantoate + beta-Alanine <=> Pantothenate. ATP + (R)-Pantoate + beta-Alanine <=> AMP + Diphosphate + Pantothenate (R02473, EC 6.3.2.1). Catalysed by pantoate--beta-alanine ligase: LPB04_13815.

C10-C20 isoprenoid biosynthesis, bacteria (module M00364, partly present):
(1) Dimethylallyl diphosphate + Isopentenyl diphosphate <=> Geranyl diphosphate. Dimethylallyl diphosphate + Isopentenyl diphosphate <=> Diphosphate + Geranyl diphosphate (R01658, EC 2.5.1.1). Catalysed by farnesyl diphosphate synthase: LPB04_01740, LPB04_10370.
(2) Geranyl diphosphate + Isopentenyl diphosphate <=> trans,trans-Farnesyl diphosphate. Geranyl diphosphate + Isopentenyl diphosphate <=> Diphosphate + trans,trans-Farnesyl diphosphate (R02003, EC 2.5.1.10). Catalysed by farnesyl diphosphate synthase: LPB04_01740, LPB04_10370.
(3) trans,trans-Farnesyl diphosphate + Isopentenyl diphosphate <=> Geranylgeranyl diphosphate. Reaction R02061. No gene is listed for this step.

Lutein biosynthesis, plants, lycopene => lutein (module M01040, partly present):
(1) Lycopene <=> delta-Carotene. Reaction R06963. No gene is listed for this step.
(2) delta-Carotene <=> alpha-Carotene (R06962, EC 5.5.1.19). Catalysed by lycopene beta-cyclase: crtY.
(3) alpha-Carotene <=> Zeinoxanthin. alpha-Carotene + 2 Reduced ferredoxin + H+ + Oxygen <=> Zeinoxanthin + 2 Oxidized ferredoxin + H2O (R07530, EC 1.14.15.24). Catalysed by beta-carotene 3-hydroxylase: LPB04_10345.
(4) Zeinoxanthin <=> Lutein. Reaction R07531. No gene is listed for this step.

Further reactions:
* 3-Oxo-OPC8-CoA <=> OPC6-CoA. OPC6-CoA + Acetyl-CoA <=> CoA + 3-Oxo-OPC8-CoA (R07891, EC 2.3.1.16). Catalysed by acetyl-CoA acyltransferase: LPB04_16685, LPB04_18000, LPB04_03320.
* 3-Oxo-OPC6-CoA <=> OPC4-CoA. OPC4-CoA + Acetyl-CoA <=> CoA + 3-Oxo-OPC6-CoA (R07895, EC 2.3.1.16). Catalysed by acetyl-CoA acyltransferase: LPB04_16685, LPB04_18000, LPB04_03320.
* 3-Oxo-OPC4-CoA <=> (+)-7-Isojasmonic acid CoA. (+)-7-Isojasmonic acid CoA + Acetyl-CoA <=> CoA + 3-Oxo-OPC4-CoA (R07899, EC 2.3.1.16). Catalysed by acetyl-CoA acyltransferase: LPB04_16685, LPB04_18000, LPB04_03320.
* Acetyl-CoA <=> Acetoacetyl-CoA. 2 Acetyl-CoA <=> CoA + Acetoacetyl-CoA (R00238, EC 2.3.1.16, 2.3.1.9). Catalysed by acetyl-CoA C-acetyltransferase: LPB04_05445, LPB04_06380, LPB04_16685, LPB04_18000; acetyl-CoA acyltransferase: LPB04_16685, LPB04_18000, LPB04_03320.
* trans-Anhydromevalonate 5-phosphate <=> Isopentenyl phosphate. trans-Anhydromevalonate 5-phosphate <=> Isopentenyl phosphate + CO2 (R12895, EC 4.1.1.126). Catalysed by flavin prenyltransferase: LPB04_05410.
* Demethylmenaquinol <=> Menaquinol. Demethylmenaquinol + S-Adenosyl-L-methionine <=> Menaquinol + S-Adenosyl-L-homocysteine (R09736, EC 2.1.1.163). Catalysed by demethylmenaquinone methyltransferase / 2-methoxy-6-polyprenyl-1,4-benzoquinol methylase: ubiE.
* D-Fructose 6-phosphate <=> D-Mannose 6-phosphate. D-Mannose 6-phosphate <=> D-Fructose 6-phosphate (R00772, EC 5.3.1.8). Catalysed by mannose-1-phosphate guanylyltransferase / mannose-6-phosphate isomerase: LPB04_22190.
* D-Mannose 6-phosphate <=> D-Mannose 1-phosphate (R01818, EC 5.4.2.8). Catalysed by phosphomannomutase / phosphoglucomutase: LPB04_09150.
* D-Mannose 1-phosphate <=> GDP-mannose. GTP + D-Mannose 1-phosphate <=> Diphosphate + GDP-mannose (R00885, EC 2.7.7.13). Catalysed by mannose-1-phosphate guanylyltransferase / mannose-6-phosphate isomerase: LPB04_22190.
* L-Galactose <=> L-Galactono-1,4-lactone. L-Galactose + NAD+ <=> L-Galactono-1,4-lactone + NADH + H+ (R07675, EC 1.1.1.122). Catalysed by D-threo-aldose 1-dehydrogenase: LPB04_17275.
* Uroporphyrinogen III <=> Precorrin 2. 2 S-Adenosyl-L-methionine + Uroporphyrinogen III <=> 2 S-Adenosyl-L-homocysteine + Precorrin 2 (R03194, EC 2.1.1.107). Catalysed by uroporphyrin-III C-methyltransferase: cobA (LPB04_21965); uroporphyrinogen III methyltransferase / synthase: LPB04_21005.
* Anthranilate <=> Anthraniloyl-CoA. ATP + Anthranilate + CoA <=> AMP + Diphosphate + Anthraniloyl-CoA (R00982, EC 6.2.1.32). Catalysed by 2-aminobenzoate-CoA ligase: LPB04_18630.
* Anthraniloyl-CoA <=> 2-Methylquinolin-4-ol. Anthraniloyl-CoA + 2 Malonyl-CoA <=> 2-Methylquinolin-4-ol + 3 CO2 + 3 CoA (R12049, EC 2.3.1.-). Catalysed by acyl carrier protein: LPB04_06550, acpP (LPB04_14055), LPB04_15280, LPB04_15285.
* Indoleglycerol phosphate <=> Indole. Indoleglycerol phosphate <=> Indole + D-Glyceraldehyde 3-phosphate (R02340, EC 4.2.1.20). Catalysed by tryptophan synthase alpha chain: LPB04_12250; tryptophan synthase beta chain: trpB.
* L-Methionine <=> S-Adenosyl-L-methionine. Orthophosphate + Diphosphate + S-Adenosyl-L-methionine <=> ATP + L-Methionine + H2O (R00177, EC 2.5.1.6). Catalysed by S-adenosylmethionine synthetase: LPB04_07140.
* Starch <=> Maltodextrin. Starch + n H2O <=> (n+1) Maltodextrin (R11261, EC 3.2.1.68). Catalysed by isoamylase: LPB04_04525.
* Canthaxanthin <=> Phoenicoxanthin. Canthaxanthin + 2 Reduced ferredoxin + H+ + Oxygen <=> Phoenicoxanthin + 2 Oxidized ferredoxin + H2O (R07568, EC 1.14.15.24). Catalysed by beta-carotene 3-hydroxylase: LPB04_10345.
* Phoenicoxanthin <=> Astaxanthin. Phoenicoxanthin + 2 Reduced ferredoxin + H+ + Oxygen <=> Astaxanthin + 2 Oxidized ferredoxin + H2O (R07572, EC 1.14.15.24). Catalysed by beta-carotene 3-hydroxylase: LPB04_10345.
* Prephenate <=> L-Arogenate. Oxaloacetate + L-Arogenate <=> L-Aspartate + Prephenate (R01731, EC 2.6.1.57). Catalysed by aromatic-amino-acid transaminase: LPB04_12830.
* L-Arogenate <=> L-Phenylalanine. L-Arogenate <=> L-Phenylalanine + H2O + CO2 (R00691, EC 4.2.1.51). Catalysed by chorismate mutase / prephenate dehydratase: pheA.
* 3-Dehydroshikimate <=> 3,4-Dihydroxybenzoate. 3-Dehydroshikimate <=> 3,4-Dihydroxybenzoate + H2O (R01627, EC 4.2.1.118). Catalysed by 3-dehydroshikimate dehydratase: LPB04_18590.
* L-Glutamate + L-Cysteine => gamma-L-Glutamyl-L-cysteine. ATP + L-Glutamate + L-Cysteine <=> ADP + Orthophosphate + gamma-L-Glutamyl-L-cysteine (R00894, EC 6.3.2.2). Catalysed by glutamate---cysteine ligase: gshA (LPB04_02395), LPB04_06330.
* L-Histidine => Hercynine. L-Histidine + 3 S-Adenosyl-L-methionine + H+ <=> Hercynine + 3 S-Adenosyl-L-homocysteine (R01169, EC 2.1.1.44). Catalysed by L-histidine Nalpha-methyltransferase: egtD (LPB04_20730).
* trans,trans-Farnesyl diphosphate <=> di-trans,poly-cis-Undecaprenyl diphosphate. trans,trans-Farnesyl diphosphate + 8 Isopentenyl diphosphate <=> di-trans,poly-cis-Undecaprenyl diphosphate + 8 Diphosphate (R06447, EC 2.5.1.31). Catalysed by undecaprenyl diphosphate synthase: uppS (LPB04_15785).
* trans,trans-Farnesyl diphosphate <=> all-trans-Octaprenyl diphosphate. trans,trans-Farnesyl diphosphate + 5 Isopentenyl diphosphate <=> all-trans-Octaprenyl diphosphate + 5 Diphosphate (R09248, EC 2.5.1.90). Catalysed by octaprenyl-diphosphate synthase: ispB (LPB04_00585).
* S-Farnesyl protein <=> Protein C-terminal S-farnesyl-L-cysteine. S-Farnesyl protein + H2O <=> Protein C-terminal S-farnesyl-L-cysteine + Peptide (R09845, EC 3.4.24.84). Catalysed by STE24 endopeptidase: LPB04_21850.
* Acyl-carrier protein + Malonyl-CoA <=> Malonyl-[acyl-carrier protein]. Malonyl-CoA + Acyl-carrier protein <=> CoA + Malonyl-[acyl-carrier protein] (R01626, EC 2.3.1.39). Catalysed by [acyl-carrier-protein] S-malonyltransferase: fabD (LPB04_14045), LPB04_18240.
* Acetyl-CoA <=> Malonyl-CoA. ATP + Acetyl-CoA + HCO3- <=> ADP + Orthophosphate + Malonyl-CoA (R00742, EC 6.4.1.2). Catalysed by acetyl-CoA carboxylase, biotin carboxylase subunit: accC (LPB04_08980); acetyl-CoA carboxylase carboxyl transferase subunit alpha: LPB04_20305; acetyl-CoA carboxylase carboxyl transferase subunit beta: LPB04_12255; acetyl-CoA carboxylase biotin carboxyl carrier protein: LPB04_08985.
* Acetaldehyde <=> Acetate. Acetaldehyde + NAD+ + H2O <=> Acetate + NADH + H+ (R00710, EC 1.2.1.3). Catalysed by aldehyde dehydrogenase (NAD+): LPB04_00815, LPB04_23690.
* Acetate <=> Acetyl-CoA. ATP + Acetate + CoA <=> AMP + Diphosphate + Acetyl-CoA (R00235, EC 6.2.1.1). Catalysed by acetyl-CoA synthetase: LPB04_14890, acs (LPB04_23205).
* Propanoyl-CoA + Acetyl-CoA <=> 2-Methylacetoacetyl-CoA. Propanoyl-CoA + Acetyl-CoA <=> CoA + 2-Methylacetoacetyl-CoA (R00927, EC 2.3.1.16). Catalysed by acetyl-CoA acyltransferase: LPB04_16685, LPB04_18000, LPB04_03320.
* Acetaldehyde <=> Acetate. Acetaldehyde + NADP+ + H2O <=> Acetate + NADPH + H+ (R00711, EC 1.2.1.-). Catalysed by aldehyde dehydrogenase: LPB04_04505.
* Malonyl-CoA <=> Dodecanoyl-[acyl-carrier protein]. Malonyl-CoA + Acetyl-CoA <=> Dodecanoyl-[acyl-carrier protein] (R11671). Catalysed by 3-oxoacyl-[acyl-carrier protein] reductase: LPB04_05855, fabG (LPB04_14050), fabG (LPB04_15350); [acyl-carrier-protein] S-malonyltransferase: fabD, LPB04_18240.
* L-Aspartate <=> Oxaloacetate. L-Aspartate + 2-Oxoglutarate <=> Oxaloacetate + L-Glutamate (R00355, EC 2.6.1.1). Catalysed by aspartate aminotransferase: LPB04_14970.
* Pyruvate <=> Phosphoenolpyruvate. ATP + Pyruvate + H2O <=> AMP + Phosphoenolpyruvate + Orthophosphate (R00199, EC 2.7.9.2). Catalysed by pyruvate, water dikinase: ppsA (LPB04_15930).
* Pyruvate <=> Phosphoenolpyruvate. ATP + Pyruvate <=> ADP + Phosphoenolpyruvate (R00200, EC 2.7.1.40). Catalysed by pyruvate kinase: pyk (LPB04_08165), pyk (LPB04_14575).
* Pyruvate <=> Acetyl-CoA. Pyruvate + CoA + NAD+ <=> Acetyl-CoA + CO2 + NADH + H+ (R00209, EC 1.2.1.104). Catalysed by pyruvate dehydrogenase E1 component: aceE (LPB04_10315); dihydrolipoyl dehydrogenase: LPB04_05110, lpdA; pyruvate dehydrogenase E2 component (dihydrolipoyllysine-residue acetyltransferase): aceF (LPB04_10320).
* Oxaloacetate <=> Phosphoenolpyruvate. GTP + Oxaloacetate <=> GDP + Phosphoenolpyruvate + CO2 (R00431, EC 4.1.1.32). Catalysed by phosphoenolpyruvate carboxykinase (GTP): LPB04_04990.
* Oxaloacetate <=> Phosphoenolpyruvate. ITP + Oxaloacetate <=> IDP + Phosphoenolpyruvate + CO2 (R00726, EC 4.1.1.32). Catalysed by phosphoenolpyruvate carboxykinase (GTP): LPB04_04990.
* 4-Coumarate <=> 4-Hydroxystyrene. 4-Coumarate <=> 4-Hydroxystyrene + CO2 (R02952, EC 4.1.1.102). Catalysed by flavin prenyltransferase: LPB04_05410.
* Feruloyl-CoA <=> 4-Hydroxy-3-methoxyphenyl-beta-hydroxypropanoyl-CoA. Feruloyl-CoA + H2O <=> 4-Hydroxy-3-methoxyphenyl-beta-hydroxypropanoyl-CoA (R05772, EC 4.1.2.61). Catalysed by feruloyl-CoA hydratase/lyase: LPB04_14325.
* 4-Hydroxy-3-methoxyphenyl-beta-hydroxypropanoyl-CoA <=> 4-Hydroxy-3-methoxy-benzaldehyde. 4-Hydroxy-3-methoxyphenyl-beta-hydroxypropanoyl-CoA <=> 4-Hydroxy-3-methoxy-benzaldehyde + Acetyl-CoA (R05773, EC 4.1.2.61). Catalysed by feruloyl-CoA hydratase/lyase: LPB04_14325.
* L-Tyrosine <=> 3-(4-Hydroxyphenyl)pyruvate. L-Tyrosine + 2-Oxoglutarate <=> 3-(4-Hydroxyphenyl)pyruvate + L-Glutamate (R00734, EC 2.6.1.1, 2.6.1.57, 2.6.1.9). Catalysed by aspartate aminotransferase: LPB04_14970; histidinol-phosphate aminotransferase: LPB04_05290, LPB04_22505; aromatic-amino-acid transaminase: LPB04_12830.
* all-trans-Neurosporene <=> beta-Zeacarotene (R04801, EC 5.5.1.19). Catalysed by lycopene beta-cyclase: crtY.
* Dimethylallyl diphosphate <=> tRNA containing 6-isopentenyladenosine. Dimethylallyl diphosphate + tRNA adenine <=> Diphosphate + tRNA containing 6-isopentenyladenosine (R01122, EC 2.5.1.75). Catalysed by tRNA dimethylallyltransferase: miaA (LPB04_09295).
* Dimethylallyl diphosphate <=> 1-Hydroxy-2-methyl-2-butenyl 4-diphosphate. Dimethylallyl diphosphate + 2 Oxidized ferredoxin + H2O <=> 1-Hydroxy-2-methyl-2-butenyl 4-diphosphate + 2 Reduced ferredoxin + 2 H+ (R08210, EC 1.17.7.4). Catalysed by 4-hydroxy-3-methylbut-2-en-1-yl diphosphate reductase: ispH.
* Menaquinone <=> Menaquinol. Menaquinone + H+ + NADH <=> Menaquinol + NAD+ (R02964, EC 1.6.5.2). Catalysed by NAD(P)H dehydrogenase (quinone): wrbA (LPB04_19025).
* Phylloquinol <=> Phylloquinone. Phylloquinone + NADH + H+ <=> Phylloquinol + NAD+ (R03816, EC 1.6.5.2). Catalysed by NAD(P)H dehydrogenase (quinone): wrbA.
* Diacetyl <=> (S)-Acetoin. Diacetyl + NADH + H+ <=> (S)-Acetoin + NAD+ (R09078, EC 1.1.1.304). Catalysed by meso-butanediol dehydrogenase / (S,S)-butanediol dehydrogenase / diacetyl reductase: LPB04_13230.
* L-Valine <=> 3-Methyl-2-oxobutanoic acid. L-Valine + Pyruvate <=> 3-Methyl-2-oxobutanoic acid + L-Alanine (R01215, EC 2.6.1.66). Catalysed by alanine-synthesizing transaminase: LPB04_12355.
* 2-Oxoglutarate <=> Succinyl-CoA. 2-Oxoglutarate + CoA + NAD+ <=> Succinyl-CoA + CO2 + NADH + H+ (R08549, EC 1.2.1.105). Catalysed by 2-oxoglutarate dehydrogenase E1 component: LPB04_12635; dihydrolipoyl dehydrogenase: LPB04_05110, lpdA; 2-oxoglutarate dehydrogenase E2 component (dihydrolipoamide succinyltransferase): odhB (LPB04_12640).
* L-Glutamate <=> 2-Oxoglutarate. 2 L-Glutamate + NADP+ <=> L-Glutamine + 2-Oxoglutarate + NADPH + H+ (R00114, EC 1.4.1.13). Catalysed by glutamate synthase (NADPH) large chain: LPB04_05365; glutamate synthase (NADPH) small chain: LPB04_05360.
* L-Glutamate <=> L-Glutamyl 5-phosphate. ATP + L-Glutamate <=> ADP + L-Glutamyl 5-phosphate (R00239, EC 2.7.2.11). Catalysed by glutamate 5-kinase: LPB04_00560.
* L-Glutamate <=> N-Acetyl-L-glutamate. Acetyl-CoA + L-Glutamate <=> CoA + N-Acetyl-L-glutamate (R00259, EC 2.3.1.1). Catalysed by glutamate N-acetyltransferase / amino-acid N-acetyltransferase: argJ (LPB04_01020); amino-acid N-acetyltransferase: argA (LPB04_11530).
* N-Acetyl-L-glutamate <=> N-Acetyl-L-glutamate 5-phosphate. ATP + N-Acetyl-L-glutamate <=> ADP + N-Acetyl-L-glutamate 5-phosphate (R02649, EC 2.7.2.8). Catalysed by acetylglutamate kinase: argB (LPB04_06155).
* Uroporphyrinogen I <=> Coproporphyrinogen I. Uroporphyrinogen I <=> Coproporphyrinogen I + 4 CO2 (R04972, EC 4.1.1.37). Catalysed by uroporphyrinogen decarboxylase: LPB04_05120.
* Heme <=> Heme O. Heme + H2O + trans,trans-Farnesyl diphosphate <=> Heme O + Diphosphate (R07411, EC 2.5.1.141). Catalysed by heme o synthase: LPB04_01335.
* Heme O <=> Heme A. Heme O + H2O + 2 Acceptor <=> Heme A + 2 Reduced acceptor (R07412, EC 1.17.99.9). Catalysed by heme a synthase: LPB04_01340.
* 3-Phospho-D-glycerate <=> 3-Phospho-D-glyceroyl phosphate. ATP + 3-Phospho-D-glycerate <=> ADP + 3-Phospho-D-glyceroyl phosphate (R01512, EC 2.7.2.3). Catalysed by phosphoglycerate kinase: LPB04_08160.
* 3-Phospho-D-glycerate <=> 3-Phosphonooxypyruvate. 3-Phospho-D-glycerate + NAD+ <=> 3-Phosphonooxypyruvate + NADH + H+ (R01513, EC 1.1.1.95). Catalysed by D-3-phosphoglycerate dehydrogenase / 2-oxoglutarate reductase: LPB04_01660, LPB04_04995.
* L-Serine <=> Pyruvate. L-Serine <=> Pyruvate + Ammonia (R00220, EC 4.3.1.17, 4.3.1.19). Catalysed by L-serine dehydratase: LPB04_18285; threonine dehydratase: ilvA (LPB04_03500); L-serine/L-threonine ammonia-lyase: LPB04_12910.
* O-Phospho-L-serine <=> 3-Phosphonooxypyruvate. O-Phospho-L-serine + 2-Oxoglutarate <=> 3-Phosphonooxypyruvate + L-Glutamate (R04173, EC 2.6.1.52). Catalysed by phosphoserine aminotransferase: serC (LPB04_22515).
* L-Serine <=> L-Cysteine. L-Serine + Hydrogen sulfide <=> L-Cysteine + H2O (R00891, EC 4.2.1.22). Catalysed by cystathionine beta-synthase: LPB04_22055.
* L-Serine <=> L-Cystathionine. L-Serine + L-Homocysteine <=> L-Cystathionine + H2O (R01290, EC 4.2.1.22). Catalysed by cystathionine beta-synthase: LPB04_22055.
* L-Cystathionine <=> L-Cysteine. L-Cystathionine + H2O <=> L-Cysteine + Ammonia + 2-Oxobutanoate (R01001, EC 4.4.1.1). Catalysed by cystathionine gamma-lyase: LPB04_22060.
* L-Cystathionine <=> L-Homocysteine. L-Cystathionine + H2O <=> L-Homocysteine + Ammonia + Pyruvate (R01286, EC 4.4.1.13). Catalysed by cysteine-S-conjugate beta-lyase: LPB04_19490.
* L-Homocysteine <=> L-Methionine. 5-Methyltetrahydrofolate + L-Homocysteine <=> Tetrahydrofolate + L-Methionine (R00946, EC 2.1.1.13). Catalysed by 5-methyltetrahydrofolate--homocysteine methyltransferase: metH (LPB04_02195).
* 2-(2'-Methylthio)ethylmalic acid <=> 3-(2'-Methylthio)ethylmalic acid (R08620, EC 4.2.1.170). Catalysed by 3-isopropylmalate/(R)-2-methylmalate dehydratase large subunit: leuC.
* 2-Oxo-5-methylthiopentanoic acid <=> Homomethionine. 2-Oxo-5-methylthiopentanoic acid + L-Amino acid <=> Homomethionine + 2-Oxo acid (R08622, EC 2.6.1.-). Catalysed by branched-chain amino acid aminotransferase: LPB04_17055.
* L-Homocysteine <=> L-Methionine. 5-Methyltetrahydropteroyltri-L-glutamate + L-Homocysteine <=> Tetrahydropteroyltri-L-glutamate + L-Methionine (R04405, EC 2.1.1.14). Catalysed by 5-methyltetrahydropteroyltriglutamate--homocysteine methyltransferase: metE (LPB04_11775).
* D-Glycerate <=> 2-Phospho-D-glycerate. D-Glycerate + ATP <=> 2-Phospho-D-glycerate + ADP (R08572, EC 2.7.1.165). Catalysed by glycerate 2-kinase: LPB04_18790; glycerate 2-kinase: LPB04_14570.
* 2-Phospho-D-glycerate <=> Phosphoenolpyruvate. 2-Phospho-D-glycerate <=> Phosphoenolpyruvate + H2O (R00658, EC 4.2.1.11). Catalysed by enolase 1/2/3: eno (LPB04_11885).
* 2-Phospho-D-glycerate <=> 3-Phospho-D-glycerate (R01518, EC 5.4.2.11). Catalysed by 2,3-bisphosphoglycerate-dependent phosphoglycerate mutase: gpmA (LPB04_06985); 2,3-bisphosphoglycerate-dependent phosphoglycerate mutase: LPB04_02050.
* Ammonia <=> L-Glutamine. L-Glutamine + H2O <=> L-Glutamate + Ammonia (R00256, EC 6.3.5.5). Catalysed by carbamoyl-phosphate synthase large subunit: carB; carbamoyl-phosphate synthase small subunit: carA.
* L-Proline <=> (S)-1-Pyrroline-5-carboxylate. L-Proline + NAD+ <=> (S)-1-Pyrroline-5-carboxylate + NADH + H+ (R01248, EC 1.5.1.2). Catalysed by pyrroline-5-carboxylate reductase: LPB04_01475.
* L-Proline <=> (S)-1-Pyrroline-5-carboxylate. L-Proline + NADP+ <=> (S)-1-Pyrroline-5-carboxylate + NADPH + H+ (R01251, EC 1.5.1.2). Catalysed by pyrroline-5-carboxylate reductase: LPB04_01475.
* L-Proline <=> (S)-1-Pyrroline-5-carboxylate. L-Proline + Quinone <=> (S)-1-Pyrroline-5-carboxylate + Hydroquinone (R01253, EC 1.5.5.2). Catalysed by RHH-type transcriptional regulator, proline utilization regulon repressor / proline dehydrogenase / delta 1-pyrroline-5-carboxylate dehydrogenase: putA (LPB04_05970).
* ATP + Glycerol <=> ADP + sn-Glycerol 3-phosphate (R00847, EC 2.7.1.30). Catalysed by glycerol kinase: glpK (LPB04_01155).
* Links D-Glyceraldehyde and D-Glycerate. D-Glyceraldehyde + NAD+ + H2O <=> D-Glycerate + NADH + H+ (R01752, EC 1.2.1.3). Catalysed by aldehyde dehydrogenase (NAD+): LPB04_00815, LPB04_23690.
* Links Triacylglycerol and 1,2-Diacyl-sn-glycerol. Triacylglycerol + H2O <=> 1,2-Diacyl-sn-glycerol + Fatty acid (R02250, EC 3.1.1.3). Catalysed by triacylglycerol lipase: LPB04_12915.
